AGORA2 Streptococcus mutans 21: CoA synthesis
Organism: Streptococcus mutans 21
10 reactions and 10 genes.

1. 2 dehydropantoate formaldehyde lyase 3 methyl 2 oxobutanoate forming (2DHPL)
   2-Dehydropantoate <=> 3-methyl-2-oxobutanoate + formaldehyde  (cytosol)
   Genes: SMU93_RS02000

2. acyl-carrier protein synthase (ACPS1), EC 2.7.8.7
   apoprotein + CoA => acyl carrier protein + H+ + adenosine 3,5-bismonophosphate(4-)  (cytosol)
   Genes: SMU93_RS05145

3. 2 dehydropantoate 2 reductase (DPRr), EC 1.1.1.169
   2-Dehydropantoate + H+ + NADPH <=> NADP+ + (R)-Pantoate  (cytosol)
   Genes: SMU93_RS07545 or ilvC

4. Pantothenate Kinase (PNTK), EC 2.7.1.33
   ATP + (R)-Pantothenate => D-4-Phosphopantothenate + ADP + H+  (cytosol)
   Genes: 857112.3.1438_7.peg

5. Phosphopantothenate-Cysteine Ligase (PPNCL3), EC 6.3.2.-, 6.3.2.5
   D-4-Phosphopantothenate + ATP + L-cysteine => N-((R)-4-Phosphopantothenoyl)-L-cysteine + AMP + H+ + Diphosphate  (cytosol)
   Genes: SMU93_RS05915

6. Phosphopantothenoylcysteine Decarboxylase (PPCDC), EC 4.1.1.36
   N-((R)-4-Phosphopantothenoyl)-L-cysteine + H+ => CO2 + Pantetheine 4-phosphate  (cytosol)
   Genes: 857112.3.756.peg

7. Phosphopantetheine Adenylyltransferase (Ec 2.7.7.3) (PTPAT)
   ATP + H+ + Pantetheine 4-phosphate => Dephospho-CoA + Diphosphate  (cytosol)
   Genes: 857112.3.39_15.peg

8. Dephospho Coenzyme A Kinase (DPCOAK), EC 2.7.1.24
   ATP + Dephospho-CoA => ADP + CoA + H+  (cytosol)
   Genes: 857112.3.809_12.peg

9. ATP:Pantothenate 4-Phosphotransferase (r0578), EC 2.7.1.33
   ATP + pantetheine <=> ADP + H+ + Pantetheine 4-phosphate  (cytosol)
   Genes: 857112.3.1438_7.peg

10. (R)-4-Phosphopantothenate:L-Cysteine Ligase Ec:6.3.2.5 (r0671)
   D-4-Phosphopantothenate + CTP + L-cysteine => N-((R)-4-Phosphopantothenoyl)-L-cysteine + CMP + H+ + Diphosphate  (cytosol)
   Genes: 857112.3.755.peg